AAA041L13_SEED_model (joshamilton/Hamilton_acI_2017): Cysteine and methionine metabolism
Organism: an organism or community that the file does not name
11 reactions and 13 genes.
The model file names no subsystems; reactions are grouped by the subsystem or pathway that their identifiers have in BiGG, VMH, KEGG or MetaCyc, so a group may be only a fragment of its pathway.

1. serine O-acetyltransferase (rxn00423_c0), EC 2.3.1.30
   L-Serine + Acetyl-CoA => CoA + O-Acetyl-L-serine  (cytosol_0)
   Genes: AAA041L13_CDS_1668

2. O3-Acetyl-L-serine acetate-lyase (adding hydrogen sulfide) (rxn00649_c0), EC 2.5.1.47
   H2S + O-Acetyl-L-serine => H+ + L-Cysteine + Acetate  (cytosol_0)
   Genes: AAA041L13_CDS_1716 or AAA041L13_CDS_1667

3. O-Acetyl-L-homoserine succinate-lyase (adding cysteine) (rxn02302_c0), EC 4.2.99.9
   O-Acetyl-L-homoserine + L-Cysteine <=> Cystathionine + Acetate  (cytosol_0)
   Genes: AAA041L13_CDS_1527

4. Acetyl-CoA:L-homoserine O-acetyltransferase (rxn01303_c0), EC 2.3.1.31
   L-Homoserine + Acetyl-CoA => O-Acetyl-L-homoserine + CoA  (cytosol_0)
   Genes: AAA041L13_CDS_2234

5. O-Acetyl-L-homoserine acetate-lyase (adding methanethiol) (rxn06078_c0), EC 2.5.1.49
   O-Acetyl-L-homoserine + H2S2O3 + trdrd => trdox + Homocysteine + Sulfite + Acetate  (cytosol_0)
   Genes: AAA041L13_CDS_2233 or AAA041L13_CDS_2300

6. 5-Methyltetrahydrofolate:L-homocysteine S-methyltransferase (rxn00693_c0), EC 2.1.1.14
   5-Methyltetrahydrofolate + Homocysteine <=> L-Methionine + Tetrahydrofolate  (cytosol_0)
   Genes: AAA041L13_CDS_2012 or AAA041L13_CDS_1453 or AAA041L13_CDS_2009

7. ATP:L-methione S-adenosyltransferase (rxn00126_c0), EC 2.5.1.6
   L-Methionine + ATP + H2O => Phosphate + S-Adenosyl-L-methionine + PPi  (cytosol_0)
   Genes: AAA041L13_CDS_1884

8. S-Adenosyl-L-homocysteine hydrolase (rxn00141_c0), EC 3.3.1.1
   H2O + S-Adenosyl-homocysteine <=> Adenosine + Homocysteine  (cytosol_0)
   Genes: AAA041L13_CDS_1098 or AAA041L13_CDS_2839

9. O-Acetyl-L-homoserine acetate-lyase (adding methanethiol) (rxn00952_c0), EC 4.2.99.10
   O-Acetyl-L-homoserine + H2S => H+ + Homocysteine + Acetate  (cytosol_0)
   Genes: AAA041L13_CDS_2233 or AAA041L13_CDS_2300

10. O-Succinyl-L-homoserine succinate-lyase (adding cysteine) (rxn00740_c0), EC 2.5.1.48
   H2O + O-Succinyl-L-homoserine => H+ + Succinate + NH3 + 2-Oxobutyrate  (cytosol_0)
   Genes: AAA041L13_CDS_1527

11. O-Succinyl-L-homoserine succinate-lyase (adding cysteine) (rxn05957_c0), EC 2.5.1.48
   H2S + O-Succinyl-L-homoserine => H+ + Succinate + Homocysteine  (cytosol_0)
   Genes: AAA041L13_CDS_2233 or AAA041L13_CDS_2300